Phosphotransferase system (PTS) - Lacticaseibacillus paracasei ATCC 334
KEGG pathway lca02060
Organism: Lacticaseibacillus paracasei ATCC 334 (Prokaryotes > Bacteria > Bacilli > Lacticaseibacillus)
Projected from a reference pathway through KEGG orthologs, so not all of it need apply to this organism.
Only part of this genome's gene assignments is listed here.
Class: Environmental Information Processing > Membrane transport

## Interactions and regulation (reference wiring, genes placed by orthology)
  Key: -> activation, -| inhibition, => induced expression, =| repressed expression, --- binding, -+- dissociation, ..> indirect effect, -/- lost interaction, ... state change.
  LSEI_1759 [ptsI] -> LSEI_1760 [ptsH] (phosphorylation)
  LSEI_1760 [ptsH] -> LSEI_2700 [crr]; LSEI_1105 [bglF]; LSEI_A05 [lacE]; the complex of LSEI_2815 [celB] + LSEI_0449 [celC]; LSEI_2886 [cmtB]/LSEI_2888 [mtlA]; the complex of LSEI_0403 [manZ]/LSEI_2777 [manZ]/LSEI_2827 [manZ] + LSEI_0402 [manY] group (LSEI_0402 [manY], LSEI_0561 [manY], LSEI_2778 [manY], LSEI_2828 [manY]) + LSEI_2776 [manX]/LSEI_2829 [manX]; the complex of LSEI_2667 [agaV] + LSEI_2665 [agaE] + LSEI_2666 [agaW] + LSEI_0559 [agaF]; LSEI_0559 [agaF]; the complex of LSEI_2722 [srlE] + LSEI_0909 [srlB]/LSEI_2721 [srlB] + LSEI_2723 [srlA]; the complex of LSEI_2705 [gatB] + LSEI_2706 [gatC]; the complex of ulaA/LSEI_0326 [ulaA] + LSEI_2738 [ulaC] + LSEI_0325 [ulaB]/LSEI_2736 [ulaB]; LSEI_0405 [gfrA]; the complex of LSEI_0672 [gatB] + LSEI_0673 [gatC] + LSEI_0671 [gatA] (phosphorylation)
  LSEI_2700 [crr] is linked to D-Glucose 6-phosphate (relation type not given)
  The complex of LSEI_0403 [manZ]/LSEI_2777 [manZ]/LSEI_2827 [manZ] + LSEI_0402 [manY] group + LSEI_2776 [manX]/LSEI_2829 [manX] is linked to D-Mannose 6-phosphate (relation type not given)
  LSEI_2700 [crr] is linked to Maltose 6'-phosphate/D-Glucose 6-phosphate (relation type not given)
  LSEI_0405 [gfrA] is linked to Fructoselysine 6-phosphate/Glucoselysine-6-phosphate (relation type not given)
  LSEI_1105 [bglF] is linked to Arbutin 6-phosphate/Salicin 6-phosphate (relation type not given)
  LSEI_2700 [crr] is linked to Arbutin 6-phosphate/Salicin 6-phosphate/6-Phospho-beta-D-glucosyl-(1,4)-D-glucose (relation type not given)
  LSEI_0559 [agaF] is linked to D-Galactosamine 6-phosphate (relation type not given)
  The complex of LSEI_2667 [agaV] + LSEI_2665 [agaE] + LSEI_2666 [agaW] + LSEI_0559 [agaF] is linked to N-Acetyl-D-galactosamine 6-phosphate (relation type not given)
  LSEI_2700 [crr] is linked to N-Acetylmuramic acid 6-phosphate (relation type not given)
  LSEI_2700 [crr] is linked to alpha,alpha'-Trehalose 6-phosphate (relation type not given)
  The complex of LSEI_2705 [gatB] + LSEI_2706 [gatC] is linked to Galactitol 1-phosphate (relation type not given)
  The complex of LSEI_2722 [srlE] + LSEI_0909 [srlB]/LSEI_2721 [srlB] + LSEI_2723 [srlA] is linked to Sorbitol 6-phosphate (relation type not given)
  LSEI_2886 [cmtB]/LSEI_2888 [mtlA] is linked to D-Mannitol 1-phosphate (relation type not given)
  LSEI_A05 [lacE] is linked to Lactose 6'-phosphate (relation type not given)
  The complex of LSEI_0672 [gatB] + LSEI_0673 [gatC] + LSEI_0671 [gatA] is linked to D-Galactose 6-phosphate (relation type not given)
  The complex of ulaA/LSEI_0326 [ulaA] + LSEI_2738 [ulaC] + LSEI_0325 [ulaB]/LSEI_2736 [ulaB] is linked to L-Ascorbate 6-phosphate (relation type not given)
  The complex of LSEI_2815 [celB] + LSEI_0449 [celC] is linked to N,N'-Diacetylchitobiose 6'-phosphate/6-Phospho-beta-D-glucosyl-(1,4)-D-glucose (relation type not given)
  LSEI_1760 [ptsH] -> LSEI_1347 [fruA]/LSEI_2740 [fruA]/LSEI_2741 [fruB] (phosphorylation)
  D-Glucose is linked to LSEI_2700 [crr] (relation type not given)
  D-Mannose is linked to the complex of LSEI_0403 [manZ]/LSEI_2777 [manZ]/LSEI_2827 [manZ] + LSEI_0402 [manY] group + LSEI_2776 [manX]/LSEI_2829 [manX] (relation type not given)
  LSEI_1348 [fruK] is linked to beta-D-Fructose 1,6-bisphosphate (relation type not given)
  Maltose/D-Glucose is linked to LSEI_2700 [crr] (relation type not given)
  Fructoselysine/Glucoselysine is linked to LSEI_0405 [gfrA] (relation type not given)
  Arbutin/Salicin is linked to LSEI_1105 [bglF] (relation type not given)
  Arbutin/Salicin/Cellobiose is linked to LSEI_2700 [crr] (relation type not given)
  N-Acetyl-D-galactosamine is linked to the complex of LSEI_2667 [agaV] + LSEI_2665 [agaE] + LSEI_2666 [agaW] + LSEI_0559 [agaF] (relation type not given)
  D-Galactosamine is linked to LSEI_0559 [agaF] (relation type not given)
  alpha,alpha-Trehalose is linked to LSEI_2700 [crr] (relation type not given)
  N-Acetylmuramate is linked to LSEI_2700 [crr] (relation type not given)
  D-Sorbitol is linked to the complex of LSEI_2722 [srlE] + LSEI_0909 [srlB]/LSEI_2721 [srlB] + LSEI_2723 [srlA] (relation type not given)
  Galactitol is linked to the complex of LSEI_2705 [gatB] + LSEI_2706 [gatC] (relation type not given)
  Lactose is linked to LSEI_A05 [lacE] (relation type not given)
  Mannitol is linked to LSEI_2886 [cmtB]/LSEI_2888 [mtlA] (relation type not given)
  Ascorbate is linked to the complex of ulaA/LSEI_0326 [ulaA] + LSEI_2738 [ulaC] + LSEI_0325 [ulaB]/LSEI_2736 [ulaB] (relation type not given)
  D-Galactose is linked to the complex of LSEI_0672 [gatB] + LSEI_0673 [gatC] + LSEI_0671 [gatA] (relation type not given)
  Cellobiose/Chitobiose is linked to the complex of LSEI_2815 [celB] + LSEI_0449 [celC] (relation type not given)

## Genes
  LSEI_1348: tagatose-6-phosphate kinase [K00882; EC 2.7.1.56]
  LSEI_0559: Phosphotransferase system, mannose/fructose-specific component IIA [K02744; EC 2.7.1.-]
  LSEI_2667: N-acetylgalactosamine PTS system EIIB component [K02745; EC 2.7.1.-]
  LSEI_2666: N-acetylgalactosamine PTS system EIIC component [K02746]
  LSEI_2665: N-acetylgalactosamine PTS system EIID component [K02747]
  LSEI_0370: alpha-glucoside PTS system EIICB component [K02750; EC 2.7.1.208, 2.7.1.-]
  LSEI_1105: PTS system beta-glucoside-specific IIC component, Glc family / PTS system beta-glucoside-specific IIA component, Glc family / PTS system beta-glucoside-specific IIB component, Glc family [K02757; EC 2.7.1.-]
  LSEI_0449: cellobiose-specific PTS system IIA component [K02759; EC 2.7.1.196, 2.7.1.205]
  LSEI_2815: cellobiose-specific PTS system IIC component [K02761]
  LSEI_2741: PTS system unknown substrate IIA component, Fru family [K02768; EC 2.7.1.202]
  LSEI_1347: PTS system D-fructose-specific IIC component (F1P-forming), Frc family / PTS system D-fructose-specific IIB component (F1P-forming), Frc family / PTS system D-fructose-specific IIA component (F1P-forming), Frc family [K02770; EC 2.7.1.202]
  LSEI_2740: PTS system unknown substrate IIC component, Fru family [K02770; EC 2.7.1.202]
  LSEI_2705: galactitol PTS system EIIB component [K02774; EC 2.7.1.200]
  LSEI_2706: galactitol PTS system EIIC component [K02775]
  LSEI_2700: PTS system IIA component, Glc family [K02777; EC 2.7.1.-]
  LSEI_0909: glucitol/sorbitol PTS, EIIA [K02781; EC 2.7.1.198]
  LSEI_2721: sorbitol PTS, EIIA [K02781; EC 2.7.1.198]
  LSEI_2722: sorbitol PTS, EIIBC [K02782; EC 2.7.1.198]
  LSEI_2723: sorbitol PTS, EIIC [K02783]
  LSEI_1760: phosphocarrier protein HPr [K02784]
  LSEI_A05: lactose PTS system EIICB component [K02788; EC 2.7.1.207]
  LSEI_2776: Phosphotransferase system, mannose/fructose/N-acetylgalactosamine-specific component IIB [K02794; EC 2.7.1.191]
  LSEI_2829: PTS system D-glucose-specific IIA component, Man family / PTS system D-glucose-specific IIB component, Man family [K02794; EC 2.7.1.191]
  LSEI_0402: Phosphotransferase system, mannose/fructose/N-acetylgalactosamine-specific component IIC [K02795]
  LSEI_0561: Phosphotransferase system, mannose/fructose/N-acetylgalactosamine-specific component IIC [K02795]
  LSEI_2778: Phosphotransferase system, mannose/fructose/N-acetylgalactosamine-specific component IIC [K02795]
  LSEI_2828: PTS system D-glucose-specific IIC component, Man family [K02795]
  LSEI_0403: PTS system IID component, Man family [K02796]
  LSEI_2777: PTS system IID component, Man family [K02796]
  LSEI_2827: PTS system D-glucose-specific IID component, Man family [K02796]
  LSEI_2886: PTS system D-mannitol-specific IIA component, Fru family [K02798; EC 2.7.1.197]
  LSEI_2888: Phosphotransferase system, mannitol-specific IIBC component [K02800; EC 2.7.1.197]
  LSEI_2738: PTS system mannitol/fructose-specific transporter subunit IIA domain-containing protein [K02821; EC 2.7.1.194]
  LSEI_0325: PTS system galactitol-specific transporter subunit IIB [K02822; EC 2.7.1.194]
  LSEI_2736: PTS system galactitol-specific transporter subunit IIB [K02822; EC 2.7.1.194]
  LSEI_0326: PTS system ascorbate-specific transporter subunit IIC [K03475]
  ulaA (LSEI_2737): PTS system ascorbate-specific transporter subunit IIC [K03475]
  LSEI_1759: phosphoenolpyruvate-protein phosphotransferase (PTS system enzyme I) [K08483; EC 2.7.3.9]
  LSEI_0405: fructoselysine/glucoselysine PTS system EIIA component [K19506; EC 2.7.1.-]
  LSEI_0671: galactose PTS system EIIA component [K20112; EC 2.7.1.204]
  LSEI_0672: galactose PTS system EIIB component [K20113; EC 2.7.1.204]
  LSEI_0673: galactose PTS system EIIC component [K20114]
